One subsystem of B_eggerthii (behzadk/ParaGEM), a genome-scale metabolic model of an organism or community that the file does not name: 4 reactions and 5 genes.
The model file names no subsystems; reactions are grouped by the subsystem or pathway that their identifiers have in BiGG, VMH, KEGG or MetaCyc, so a group may be only a fragment of its pathway.

1. DCMP deaminase, EC 3.5.4.12
   DCMP + H+ + H2O <-> DUMP + Ammonium  (cytosol)
   Genes: EEC54714_1

2. ITP:cytidine 5'-phosphotransferase, EC 2.7.1.48
   Cytidine + ITP -> CMP + H+ + IDP  (cytosol)
   Genes: EEC53759_1

3. Nucleoside-triphosphatase (UTP), EC 3.6.1.5
   H2O + UTP -> H+ + Phosphate + UDP  (cytosol)
   Genes: EEC52361_1 or EEC52827_1

4. Uridine kinase (ITP:Uridine), EC 2.7.1.48
   ITP + Uridine -> H+ + IDP + UMP  (cytosol)
   Genes: EEC52681_1 or EEC53759_1

Subsystem: Pyrimidine metabolism